A KEGG organism pathway
Organism: Haemophilus influenzae R2846 (nontypeable) (Prokaryotes > Bacteria > other Gammaproteobacteria > Haemophilus)
Genes are placed on KEGG's reference pathway by orthology. The organism may not use every step.

## Reaction sequence 1
Step 1: L-Glutamate => L-Glutamyl 5-phosphate. ATP + L-Glutamate <=> ADP + L-Glutamyl 5-phosphate (R00239, EC 2.7.2.11). Catalysed by glutamate 5-kinase: proB (R2846_1416).
Step 2: L-Glutamyl 5-phosphate => L-Glutamate 5-semialdehyde. L-Glutamate 5-semialdehyde + Orthophosphate + NADP+ <=> L-Glutamyl 5-phosphate + NADPH + H+ (R03313, EC 1.2.1.41). Catalysed by glutamate-5-semialdehyde dehydrogenase: proA (R2846_0765).
Step 3: L-Glutamate 5-semialdehyde <=> (S)-1-Pyrroline-5-carboxylate. L-Glutamate 5-semialdehyde <=> (S)-1-Pyrroline-5-carboxylate + H2O (R03314). Non-enzymatic.
Step 4: (S)-1-Pyrroline-5-carboxylate <=> L-Proline. L-Proline + NADP+ <=> (S)-1-Pyrroline-5-carboxylate + NADPH + H+ (R01251, EC 1.5.1.2). Catalysed by pyrroline-5-carboxylate reductase: proC (R2846_0272).

## Further reactions
gamma-L-Glutamylputrescine => gamma-Glutamyl-gamma-aminobutyraldehyde. gamma-L-Glutamylputrescine + H2O + Oxygen <=> gamma-Glutamyl-gamma-aminobutyraldehyde + Ammonia + Hydrogen peroxide (R07415, EC 1.4.3.-). Catalysed by gamma-glutamylputrescine oxidase: ordL (R2846_0084).
(S)-1-Pyrroline-5-carboxylate <=> L-Proline. L-Proline + NAD+ <=> (S)-1-Pyrroline-5-carboxylate + NADH + H+ (R01248, EC 1.5.1.2). Catalysed by pyrroline-5-carboxylate reductase: proC.
L-1-Pyrroline-3-hydroxy-5-carboxylate => Hydroxyproline. Hydroxyproline + NAD+ <=> L-1-Pyrroline-3-hydroxy-5-carboxylate + NADH + H+ (R03291, EC 1.5.1.2). Catalysed by pyrroline-5-carboxylate reductase: proC.
L-1-Pyrroline-3-hydroxy-5-carboxylate => Hydroxyproline. Hydroxyproline + NADP+ <=> L-1-Pyrroline-3-hydroxy-5-carboxylate + NADPH + H+ (R03293, EC 1.5.1.2). Catalysed by pyrroline-5-carboxylate reductase: proC.
L-erythro-4-Hydroxyglutamate => (4R)-4-Hydroxy-2-oxoglutarate. L-erythro-4-Hydroxyglutamate + 2-Oxoglutarate <=> (4R)-4-Hydroxy-2-oxoglutarate + L-Glutamate (R05052, EC 2.6.1.1). Catalysed by aspartate aminotransferase: aspC (R2846_1093).

This pathway is Arginine and proline metabolism - Haemophilus influenzae R2846 (nontypeable).
KEGG pathway hie00330
Class: Metabolism > Amino acid metabolism

## Modules complete in this genome
Proline biosynthesis, glutamate => proline (M00015)
